Butanoate metabolism in an organism or community that the file does not name
Subsystem of TparvaMuguga (maureencarey/paradigm), a genome-scale metabolic model of an organism or community that the file does not name. It holds 4 reactions and 1 gene.
The model file names no subsystems; reactions are grouped by the subsystem or pathway that their identifiers have in BiGG, VMH, KEGG or MetaCyc, so a group may be only a fragment of its pathway.

reaction | equation | compartment | EC | gene rule | PMID
ACTDa: Acetoin dehydrogenase | R Acetoin + Nicotinamide adenine dinucleotide phosphate => Diacetyl + H+ + Nicotinamide adenine dinucleotide phosphate - reduced | cytosol | - | TP04_0606-t26_1-p1 | -
BTS_nadph: Butanol synthase (NADPH) | Butanal + H+ + Nicotinamide adenine dinucleotide phosphate - reduced => 1-Butanol + Nicotinamide adenine dinucleotide phosphate | cytosol | 1.1.1.- | TP04_0606-t26_1-p1 | -
ACTD: Acetoin dehydrogenase | R Acetoin + Nicotinamide adenine dinucleotide => Diacetyl + H+ + Nicotinamide adenine dinucleotide - reduced | cytosol | 1.1.1.303 | TP04_0606-t26_1-p1 | -
BTS: Butanol synthase | Butanal + H+ + Nicotinamide adenine dinucleotide - reduced => 1-Butanol + Nicotinamide adenine dinucleotide | cytosol | 1.1.1.- | TP04_0606-t26_1-p1 | -